A KEGG organism pathway
Organism: Clostridium perfringens SM101 (Prokaryotes > Bacteria > Clostridia > Clostridium)
The steps and any description are KEGG's general ones. This genome's genes are matched to them by orthology.

Reactions
  1,2-Diacyl-sn-glycerol => Phosphatidate. ATP + 1,2-Diacyl-sn-glycerol <=> ADP + Phosphatidate (R02240, EC 2.7.1.107). Catalysed by diacylglycerol kinase (ATP): CPR_1989.
  Phosphatidylcholine => Choline phosphate + 1,2-Diacyl-sn-glycerol. Phosphatidylcholine + H2O <=> 1,2-Diacyl-sn-glycerol + Choline phosphate (R01312, EC 3.1.4.3). Catalysed by phospholipase C / alpha-toxin: plc (CPR_0041).
  sn-Glycerol 3-phosphate <=> Glycerone phosphate. sn-Glycerol 3-phosphate + NAD+ <=> Glycerone phosphate + NADH + H+ (R00842, EC 1.1.1.94). Catalysed by glycerol-3-phosphate dehydrogenase (NAD(P)+): CPR_1725.
  1-Acyl-sn-glycerol 3-phosphate => Phosphatidate. Phosphatidate + CoA <=> 1-Acyl-sn-glycerol 3-phosphate + Acyl-CoA (R02241, EC 2.3.1.51). Catalysed by 1-acyl-sn-glycerol-3-phosphate acyltransferase: CPR_1319, CPR_1407.
  sn-Glycerol 3-phosphate <=> Glycerone phosphate. sn-Glycerol 3-phosphate + NADP+ <=> Glycerone phosphate + NADPH + H+ (R00844, EC 1.1.1.94). Catalysed by glycerol-3-phosphate dehydrogenase (NAD(P)+): CPR_1725.
  sn-Glycerol 3-phosphate <=> Glycerone phosphate. sn-Glycerol 3-phosphate + FAD <=> Glycerone phosphate + FADH2 (R00848, EC 1.1.5.3). Catalysed by glycerol-3-phosphate dehydrogenase: CPR_2558.
  Phosphatidylethanolamine => Ethanolamine phosphate + 1,2-Diacyl-sn-glycerol. Phosphatidylethanolamine + H2O <=> 1,2-Diacyl-sn-glycerol + Ethanolamine phosphate (R02052, EC 3.1.4.3). Catalysed by phospholipase C / alpha-toxin: plc.
  Phosphatidylglycerol => 1,2-Diacyl-sn-glycerol + 1,2-Diacyl-sn-glycerol. Phosphatidylglycerol + H2O <=> 1,2-Diacyl-sn-glycerol + sn-Glycerol 3-phosphate (R02027, EC 3.1.4.3). Catalysed by phospholipase C / alpha-toxin: plc.

This pathway is Glycerophospholipid metabolism - Clostridium perfringens SM101.
KEGG pathway cpr00564
Class: Metabolism > Lipid metabolism

Modules complete in this genome
  Phosphatidylethanolamine (PE) biosynthesis, PA => PS => PE (M00093)
